28189.7 (emmamglass/PATHGENN): Geraniol degradation
Organism: Capnocytophaga cynodegmi
3 reactions and 2 genes.
The model file names no subsystems; reactions are grouped by the subsystem or pathway that their identifiers have in BiGG, VMH, KEGG or MetaCyc, so a group may be only a fragment of its pathway.
Gene identifiers with a prefix, such as ccyn:CGC48_10360, appear to be sequence matches in KEGG and can belong to other species.

- 3-Hydroxy-3-(4-methylpent-3-en-1-yl)glutaryl-CoA <=> 7-Methyl-3-oxo-6-octenoyl-CoA + Acetate in the cytosol. 3-Hydroxy-3-(4-Methylpent-3-En-1-Yl)Glutaryl-Coa Acetate-Lyase (7-Methyl-3-Oxooct-6-Enoyl-Coa-Forming) (EC 4.1.3.26, 4.1.3.4), encoded by ccyn:CGC48_10360.
- CoA + 7-Methyl-3-oxo-6-octenoyl-CoA <=> 5-Methylhex-4-enoyl-CoA + Acetyl-CoA in the cytosol. 7-methyl-3-oxo-6-octenoyl-CoA:acetyl-CoA C-acyltransferase (EC 2.3.1.-, 2.3.1.16), encoded by ccyn:CGC48_01045.
- 5-Methyl-3-oxo-4-hexenoyl-CoA + CoA <=> Acetyl-CoA + Dimethylacryloyl-CoA in the cytosol. 3-methylcrotonyl-CoA:acetyl-CoA C-acyltransferase (EC 2.3.1.-, 2.3.1.16), encoded by ccyn:CGC48_01045.

Genes: ccyn:CGC48_10360, ccyn:CGC48_01045